Glyoxylate and dicarboxylate metabolism in Kocuria flava
Subsystem of KBase model GCF_001482365.1, a genome-scale metabolic model of Kocuria flava. It holds 15 reactions and 22 genes.
The model file names no subsystems; reactions are grouped by the subsystem or pathway that their identifiers have in BiGG, VMH, KEGG or MetaCyc, so a group may be only a fragment of its pathway.

- (R)-3-Hydroxybutanoyl-CoA <=> H2O + Crotonyl-CoA in the cytosol. (3R)-3-Hydroxybutanoyl-CoA hydro-lyase (EC 4.2.1.55), encoded by AS188_RS15810 and AS188_RS02285. KEGG R03027.
- NAD + Glycerate <=> NADH + H+ + Tartronate semialdehyde in the cytosol. (R)-Glycerate:NAD+ oxidoreductase (EC 1.1.1.60), encoded by AS188_RS04900. KEGG R01745.
- Hydroxypyruvate <=> Tartronate semialdehyde in the cytosol. hydroxypyruvate aldose-ketose-isomerase (EC 5.3.1.22), encoded by AS188_RS04905 and AS188_RS06795. KEGG R01394.
- NADP + Glycerate <=> NADPH + H+ + Tartronate semialdehyde in the cytosol. (R)-Glycerate:NADP+ oxidoreductase (EC 1.1.1.60), encoded by AS188_RS04900. KEGG R01747.
- Isocitrate <=> Succinate + Glyoxalate in the cytosol. isocitrate glyoxylate-lyase (succinate-forming) (EC 4.1.3.1), encoded by AS188_RS14505. KEGG R00479.
- H2O + NAD + Glyoxalate <=> NADH + 2 H+ + Oxalate in the cytosol. aldehyde dehydrogenase (glyoxylate, NAD), encoded by AS188_RS11615 and AS188_RS04315 and AS188_RS04780 and AS188_RS07995 and AS188_RS09870.
- 2 Glyoxalate + H+ => CO2 + Tartronate semialdehyde in the cytosol. glyoxylate carboxy-lyase (dimerizing; tartronate-semialdehyde-forming) (EC 4.1.1.47), encoded by AS188_RS04895. KEGG R00013.
- 2 H2O2 => 2 H2O + O2 in the cytosol. hydrogen-peroxide:hydrogen-peroxide oxidoreductase (EC 1.11.1.21, 1.11.1.6), encoded by AS188_RS05550 and AS188_RS08650. KEGG R00009.
- NAD + Tartrate <=> NADH + H+ + Oxaloglycolate in the cytosol. tartrate dehydrogenase (EC 1.1.1.93), encoded by AS188_RS10195. KEGG R06180.
- NAD + meso-Tartrate <=> NADH + H+ + Oxaloglycolate in the cytosol. meso-Tartaric acid:NAD+ oxidoreductase (EC 1.1.1.93), encoded by AS188_RS10195. KEGG R02545.
- H2O + 10-Formyltetrahydrofolate => Formate + H+ + Tetrahydrofolate in the cytosol. 10-Formyltetrahydrofolate amidohydrolase (EC 3.5.1.10), encoded by AS188_RS03560 and AS188_RS06805. KEGG R00944.
- NAD + Formate => NADH + CO2 in the cytosol. Formate:NAD+ oxidoreductase (EC 1.17.1.9, 1.2.1.2), encoded by AS188_RS13515 or AS188_RS13505 or AS188_RS05755. KEGG R00519.
- H2O + 2-Phosphoglycolate => Phosphate + Glycolate in the cytosol. 2-Phosphoglycolate phosphohydrolase (EC 3.1.3.18), encoded by AS188_RS09600. KEGG R01334.
- O2 + Glycolate => H2O2 + Glyoxalate in the cytosol. Glycolate:oxygen 2-oxidoreductase (EC 1.1.3.15), encoded by AS188_RS05040. KEGG R00475.
- H2O + NAD + Glycolaldehyde => NADH + 2 H+ + Glycolate in the cytosol. glycolaldehyde:NAD+ oxidoreductase (EC 1.2.1.21), no gene assigned. KEGG R01333.

Genes: AS188_RS15810, AS188_RS02285, AS188_RS04900, AS188_RS14505, AS188_RS04905, AS188_RS06795, AS188_RS11615, AS188_RS04315, AS188_RS04780, AS188_RS07995, AS188_RS09870, AS188_RS05550, AS188_RS08650, AS188_RS04895, AS188_RS10195, AS188_RS05040, AS188_RS03560, AS188_RS06805, AS188_RS13515, AS188_RS13505, AS188_RS05755, AS188_RS09600